Path2Models BMID000000142139: Terpenoid backbone biosynthesis
Organism: Cronobacter sakazakii SP291
17 reactions and 13 genes.
The model assigns no subsystems; reactions are grouped by the KEGG pathway of their KEGG reaction, so a group may be only a fragment of its pathway. Arrows are two-way because the pipeline did not curate directions.

1. Acetyl-CoA:acetyl-CoA C-acetyltransferase (MNXR341_i), EC 2.3.1.16, 2.3.1.9
   CoA + acetoacetyl-CoA(4-) ⇌ 2 acetyl-CoA(4-)  (intracellular)
   Genes: CSSP291_02345

2. 1-Deoxy-D-xylulose-5-phosphate pyruvate-lyase (carboxylating) (MNXR1819_i), EC 2.2.1.7
   H(+) + pyruvate + D-glyceraldehyde 3-phosphate ⇌ CO(2) + 1-deoxy-D-xylulose 5-phosphate(2-)  (intracellular)
   Genes: CSSP291_13715

3. 1-Deoxy-D-xylulose-5-phosphate isomeroreductase (MNXR1818_i), EC 1.1.1.267
   H(+) + NADPH + 1-deoxy-D-xylulose 5-phosphate(2-) ⇌ 2-C-methyl-D-erythritol 4-phosphate(2-) + NADP(+)  (intracellular)
   Genes: CSSP291_14660

4. CTP: 2-C-Methyl-D-erythritol 4-phosphate cytidylyltransferase (MNXR3483_i), EC 2.7.7.60
   H(+) + diphosphate(3-) + 4-CDP-2-C-methyl-D-erythritol(2-) ⇌ H(+) + 2-C-methyl-D-erythritol 4-phosphate(2-) + CTP(3-)  (intracellular)
   Genes: CSSP291_02750

5. dimethyallyl diphosphate:NADP+ oxidoreductase (MNXR57608_i), EC 1.17.1.2
   Dimethylallyl diphosphate + H2O + NADP(+) ⇌ H(+) + NADPH + 1-hydroxy-2-methyl-2-(E)-butenyl 4-diphosphate  (intracellular)
   Genes: CSSP291_15320

6. (E)-4-hydroxy-3-methylbut-2-en-1-yl-diphosphate:oxidized ferredoxin oxidoreductase (hydrating) (MNXR57061_i), EC 1.17.7.1
   H(+) + 2-C-methyl-D-erythritol 2,4-cyclic diphosphate(2-) + 2 reduced ferredoxin ⇌ 2 oxidized ferredoxin + H2O + 1-hydroxy-2-methyl-2-(E)-butenyl 4-diphosphate  (intracellular)
   Genes: CSSP291_03655

7. R08210 (MNXR55241_i), EC 1.17.1.2
   Dimethylallyl diphosphate + H2O + NAD(+) ⇌ H(+) + NADH(2-) + 1-hydroxy-2-methyl-2-(E)-butenyl 4-diphosphate  (intracellular)
   Genes: CSSP291_15320

8. isopentenyl-diphosphate:NAD(P)+ oxidoreductase (MNXR57060_i), EC 1.17.1.2
   H2O + NADP(+) + Isopentenyl diphosphate ⇌ H(+) + NADPH + 1-hydroxy-2-methyl-2-(E)-butenyl 4-diphosphate  (intracellular)
   Genes: CSSP291_15320

9. isopentenyl-diphosphate:NAD+ oxidoreductase (MNXR55660_i), EC 1.17.1.2
   H2O + NAD(+) + Isopentenyl diphosphate ⇌ H(+) + NADH(2-) + 1-hydroxy-2-methyl-2-(E)-butenyl 4-diphosphate  (intracellular)
   Genes: CSSP291_15320

10. ATP:4-(Cytidine 5'-diphospho)-2-C-methyl-D-erythritol 2-phosphotransferase (MNXR1102_i), EC 2.7.1.148
   H(+) + 4-CDP-2-C-methyl-D-erythritol 2-phosphate + ADP ⇌ 4-CDP-2-C-methyl-D-erythritol(2-) + ATP  (intracellular)
   Genes: CSSP291_07285

11. 2-Phospho-4-(cytidine 5'-diphospho)-2-C-methyl-D-erythritol CMP-lyase (cyclizing) (MNXR3474_i), EC 4.6.1.12
   4-CDP-2-C-methyl-D-erythritol 2-phosphate ⇌ 2-C-methyl-D-erythritol 2,4-cyclic diphosphate(2-) + CMP  (intracellular)
   Genes: CSSP291_02755

12. Isopentenyl-diphosphate delta3-delta2-isomerase (MNXR55657_i), EC 5.3.3.2
   Dimethylallyl diphosphate ⇌ Isopentenyl diphosphate  (intracellular)
   Genes: CSSP291_01560

13. GPPSYN-RXN (MNXR55238_i), EC 2.5.1.1, 2.5.1.10, 2.5.1.29
   Dimethylallyl diphosphate + Isopentenyl diphosphate ⇌ Geranyl diphosphate + diphosphate(3-)  (intracellular)
   Genes: CSSP291_01565 or CSSP291_13710

14. Geranyl-diphosphate:isopentenyl-diphosphate geranyltrans-transferase (MNXR55607_i), EC 2.5.1.1, 2.5.1.10, 2.5.1.29
   Geranyl diphosphate + Isopentenyl diphosphate ⇌ diphosphate(3-) + Farnesyl diphosphate  (intracellular)
   Genes: CSSP291_01565 or CSSP291_13710

15. (2E,6E)-farnesyl-diphosphate:isopentenyl-diphosphate cistransferase (adding 8 isopentenyl units) (MNXR55990_i), EC 2.5.1.31
   Farnesyl diphosphate + 8 Isopentenyl diphosphate ⇌ 8 diphosphate(3-) + Undecaprenyl diphosphate  (intracellular)
   Genes: CSSP291_14655

16. trans,trans-Farnesyl-diphosphate:isopentenyl-diphosphate farnesyltranstransferase (MNXR55435_i), EC 2.5.1.29
   Farnesyl diphosphate + Isopentenyl diphosphate ⇌ diphosphate(3-) + Geranylgeranyl diphosphate  (intracellular)
   Genes: CSSP291_01565

17. (2E,6E)-farnesyl-diphosphate:isopentenyl-diphosphate farnesyltranstransferase (adding 5 isopentenyl units) (MNXR55805_i), EC 2.5.1.90
   Farnesyl diphosphate + 5 Isopentenyl diphosphate ⇌ 5 diphosphate(3-) + all-trans-Octaprenyl diphosphate  (intracellular)
   Genes: CSSP291_16620